Cardiolipin Biosynthesis CL(14:0/22:5(7Z,10Z,13Z,16Z,19Z)/22:6(4Z,7Z,10Z,13Z,16Z,19Z)/18:0) (SMP0221321)

Organism: Homo sapiens
Category: Metabolite Pathway / Metabolic

Description
Cardiolipin (CL) is an important component of the inner mitochondrial membrane where it constitutes about 20% of the total lipid composition. It is essential for the optimal function of numerous enzymes that are involved in mitochondrial energy metabolism (Wikipedia). Cardiolipin biosynthesis occurs mainly in the mitochondria, but there also exists an alternative synthesis route for CDP-diacylglycerol that takes place in the endoplasmic reticulum. This second route may supplement this pathway. All membrane-localized enzymes are coloured dark green in the image. First, dihydroxyacetone phosphate (or glycerone phosphate) from glycolysis is used by the cytosolic enzyme glycerol-3-phosphate dehydrogenase [NAD(+)] to synthesize sn-glycerol 3-phosphate. Second, the mitochondrial outer membrane enzyme glycerol-3-phosphate acyltransferase esterifies an acyl-group to the sn-1 position of sn-glycerol 3-phosphate to form 1-acyl-sn-glycerol 3-phosphate (lysophosphatidic acid or LPA). Third, the enzyme 1-acyl-sn-glycerol-3-phosphate acyltransferase converts LPA into phosphatidic acid (PA or 1,2-diacyl-sn-glycerol 3-phosphate) by esterifying an acyl-group to the sn-2 position of the glycerol backbone. PA is then transferred to the inner mitochondrial membrane to continue cardiolipin synthesis. Fourth, magnesium-dependent phosphatidate cytidylyltransferase catalyzes the conversion of PA into CDP-diacylglycerol. Fifth, CDP-diacylglycerol--glycerol-3-phosphate 3-phosphatidyltransferase synthesizes phosphatidylglycerophosphate (PGP). Sixth, phosphatidylglycerophosphatase and protein-tyrosine phosphatase dephosphorylates PGP to form phosphatidylglycerol (PG). Last, cardiolipin synthase catalyzes the synthesis of cardiolipin by transferring a phosphatidyl group from a second CDP-diacylglycerol to PG. It requires a divalent metal cation cofactor.

Proteins
Glycerol-3-phosphate dehydrogenase [NAD(+)], cytoplasmic (GPD1, P21695); 1-Acyl-sn-glycerol-3-phosphate acyltransferase epsilon (AGPAT5, Q9NUQ2); Phosphatidate cytidylyltransferase 2 (CDS2, O95674); CDP-diacylglycerol--glycerol-3-phosphate 3-phosphatidyltransferase, mitochondrial (PGS1, Q32NB8); Phosphatidylglycerophosphatase and protein-tyrosine phosphatase 1 (PTPMT1, Q8WUK0); Cardiolipin synthase (CRLS1, Q9UJA2); Glycerol-3-phosphate acyltransferase

Genes in the diagram
GPAM

Metabolites
CDP-DG(14:0/18:1(9Z)); Coenzyme A; Cytidine monophosphate; Cytidine triphosphate; Dihydroxyacetone phosphate; Glycerol 3-phosphate; Hydrogen Ion; LysoPA(14:0/0:0); NAD; NADH; Oleoyl-CoA; PA(14:0/18:1(9Z)); PG(16:0/16:0); PGP(14:0/18:1(9Z)); Phosphate; Pyrophosphate; Tetradecanoyl-CoA ; Water

Reactions among these elements
1. Dihydroxyacetone phosphate + NADH => Glycerol 3-phosphate + NAD; catalyst: Glycerol-3-phosphate dehydrogenase [NAD(+)], cytoplasmic (GPD1)
2. CDP-DG(14:0/18:1(9Z)) + Glycerol 3-phosphate => PGP(14:0/18:1(9Z)) + Cytidine monophosphate; catalyst: CDP-diacylglycerol--glycerol-3-phosphate 3-phosphatidyltransferase, mitochondrial
3. Tetradecanoyl-CoA  + Glycerol 3-phosphate => Coenzyme A + LysoPA(14:0/0:0); catalyst: Glycerol-3-phosphate acyltransferase (GPAM), glycerol-3-phosphate acyltransferase
4. LysoPA(14:0/0:0) + Oleoyl-CoA => Coenzyme A + PA(14:0/18:1(9Z)); catalyst: 1-Acyl-sn-glycerol-3-phosphate acyltransferase epsilon

References
PMID 16678169, PMID 21173190, PMID 22409430, PMID 16460752, PMID 24549054, PMID 7772607, PMID 14702039, PMID 17974005